Pathway: RNA polymerase - Nocardioides sp. L-11A
KEGG pathway nocd03020
Organism: Nocardioides sp. L-11A (Prokaryotes > Bacteria > Actinomycetota > Nocardioides)
The steps and any description are KEGG's general ones. This genome's genes are matched to them by orthology.
Class: Genetic Information Processing > Transcription

## Genes
  QJ852_06315: DNA-directed RNA polymerase subunit alpha [K03040; EC 2.7.7.6]
  rpoB (QJ852_22840): (GenBank) DNA-directed RNA polymerase subunit beta [K03043; EC 2.7.7.6]
  QJ852_22835: DNA-directed RNA polymerase subunit beta' [K03046; EC 2.7.7.6]
  rpoZ (QJ852_14615): (GenBank) DNA-directed RNA polymerase subunit omega [K03060; EC 2.7.7.6]
